Histidine metabolism in Lactobacillus rhamnosus (strain Lc 705)
Subsystem of Path2Models BMID000000141617, a genome-scale metabolic model of Lactobacillus rhamnosus (strain Lc 705). It holds 14 reactions and 26 genes.
The model assigns no subsystems; reactions are grouped by the KEGG pathway of their KEGG reaction, so a group may be only a fragment of its pathway. Arrows are two-way because the pipeline did not curate directions.

1. 1-(5-phospho-D-ribosyl)-ATP:diphosphate phospho-alpha-D-ribosyl-transferase (MNXR55088_i), EC 2.4.2.17
   ATP + 5-phosphoribosyl diphosphate ⇌ diphosphate(3-) + 1-(5-phospho-D-ribosyl)-ATP  (intracellular)
   Genes: LC705_01461 or LC705_01462 or MetaCyc_GHIC_1881_MONOMER or MetaCyc_GHIC_1886_MONOMER

2. Phosphoribosyl-ATP pyrophosphohydrolase (MNXR4426_i), EC 3.6.1.31
   H(+) + diphosphate(3-) + 1-(5-phosphoribosyl)-5'-AMP ⇌ 1-(5-phospho-D-ribosyl)-ATP + H2O  (intracellular)
   Genes: LC705_01453 or MetaCyc_GHIC_1879_MONOMER

3. D-erythro-1-(Imidazol-4-yl)glycerol 3-phosphate hydro-lyase (MNXR3090_i), EC 4.2.1.19
   3-(imidazol-4-yl)-2-oxopropyl phosphate(2-) + H2O ⇌ D-erythro-1-(imidazol-4-yl)glycerol 3-phosphate(2-)  (intracellular)
   Genes: LC705_01458 or MetaCyc_GHIC_1875_MONOMER

4. R04558 (MNXR31741_i), EC 2.4.2.-, 4.1.3.-
   H(+) + D-erythro-1-(imidazol-4-yl)glycerol 3-phosphate(2-) + 5-amino-1-(5-phospho-D-ribosyl)imidazole-4-carboxamide(2-) + L-glutamate ⇌ 5-[(5-phospho-1-deoxy-D-ribulos-1-ylimino)methylamino]-1-(5-phospho-D-ribosyl)imidazole-4-carboxamide + L-glutamine zwitterion  (intracellular)
   Genes: LC705_01455 or LC705_01457 or MetaCyc_GHIC_1880_MONOMER or MetaCyc_GHIC_1882_MONOMER

5. N-(5'-Phospho-D-ribosylformimino)-5-amino-1- (5''-phospho-D-ribosyl)-4-imidazolecarboxamide ketol-isomerase (MNXR4439_i), EC 5.3.1.16
   1-(5-phospho-D-ribosyl)-5-[(5-phospho-D-ribosylamino)methylideneamino]imidazole-4-carboxamide(4-) ⇌ 5-[(5-phospho-1-deoxy-D-ribulos-1-ylimino)methylamino]-1-(5-phospho-D-ribosyl)imidazole-4-carboxamide  (intracellular)
   Genes: LC705_01456 or MetaCyc_GHIC_1874_MONOMER

6. 1-(5-phospho-D-ribosyl)-AMP 1,6-hydrolase (MNXR4424_i), EC 3.5.4.19
   1-(5-phospho-D-ribosyl)-5-[(5-phospho-D-ribosylamino)methylideneamino]imidazole-4-carboxamide(4-) ⇌ 1-(5-phosphoribosyl)-5'-AMP + H2O  (intracellular)
   Genes: LC705_01454 or MetaCyc_GHIC_1883_MONOMER

7. S-adenosyl-L-methionine:L-histidine N-methyltransferase (MNXR790_i), EC 2.1.1.-
   H(+) + S-adenosyl-L-homocysteine + N(pros)-methyl-L-histidine ⇌ L-histidine zwitterion + S-adenosyl-L-methionine  (intracellular)
   Genes: LC705_01816

8. L-histidinal:NAD+ oxidoreductase (MNXR59227_i), EC 1.1.1.23
   H2O + L-histidinal + NAD(+) ⇌ 2 H(+) + NADH(2-) + L-histidine zwitterion  (intracellular)
   Genes: LC705_01460 or MetaCyc_GHIC_1878_MONOMER

9. L-Histidinol:NAD+ oxidoreductase (MNXR58251_i), EC 1.1.1.23
   H(+) + NADH(2-) + L-histidinal ⇌ L-histidinol(1+) + NAD(+)  (intracellular)
   Genes: LC705_01460 or MetaCyc_GHIC_1878_MONOMER

10. L-Histidinol-phosphate phosphohydrolase (MNXR2969_i), EC 3.1.3.15
   L-histidinol(1+) + phosphate ⇌ L-histidinol phosphate(1-) + H2O  (intracellular)
   Genes: LC705_01241 or MetaCyc_GHIC_1875_MONOMER

11. 5-Amino-2-oxopentanoate:2-oxoglutarate aminotransferase (MNXR31722_i), EC 2.6.1.9
   3-(imidazol-4-yl)-2-oxopropyl phosphate(2-) + L-glutamate ⇌ L-histidinol phosphate(1-) + 2-oxoglutarate  (intracellular)
   Genes: LC705_01452 or LC705_01463 or MetaCyc_GHIC_1876_MONOMER or MetaCyc_GHIC_1877_MONOMER

12. N-Formimino-L-glutamate formiminohydrolase (MNXR33152_i), EC 3.5.3.8
   H2O + N-formimidoyl-L-glutamate(1-) ⇌ formamide + L-glutamate  (intracellular)
   Genes: LC705_01575

13. 5-Formiminotetrahydrofolate:L-glutamate N-formiminotransferase (MNXR32839_i), EC 2.1.2.5, 4.3.1.4
   L-glutamate + 5-formimidoyltetrahydrofolate(2-) ⇌ N-formimidoyl-L-glutamate(1-) + (6S)-5,6,7,8-tetrahydrofolate  (intracellular)
   Genes: LC705_01575

14. N-Formyl-L-glutamate amidohydrolase (MNXR31971_i), EC 3.5.1.68
   formate + L-glutamate ⇌ N-formyl-L-glutamate(2-) + H2O  (intracellular)
   Genes: MetaCyc_GHIC_1915_MONOMER

Genes: LC705_01575, LC705_01461, LC705_01462, MetaCyc_GHIC_1881_MONOMER, MetaCyc_GHIC_1886_MONOMER, LC705_01460, MetaCyc_GHIC_1878_MONOMER, LC705_01241, MetaCyc_GHIC_1875_MONOMER, LC705_01452, LC705_01463, MetaCyc_GHIC_1876_MONOMER, MetaCyc_GHIC_1877_MONOMER, LC705_01458, LC705_01456, MetaCyc_GHIC_1874_MONOMER, LC705_01454, MetaCyc_GHIC_1883_MONOMER, LC705_01453, MetaCyc_GHIC_1879_MONOMER, LC705_01455, LC705_01457, MetaCyc_GHIC_1880_MONOMER, MetaCyc_GHIC_1882_MONOMER, LC705_01816, MetaCyc_GHIC_1915_MONOMER